kegg_model (ArnaudBelcour/kegg2bipartitegraph): UDP-ManNAc3NAcA biosynthesis, UDP-GlcNAc => UDP-ManNAc3NAcA
Organism: an organism or community that the file does not name
5 reactions and 8 genes.

1. UDP-N-acetyl-D-glucosamine:NAD+ 6-oxidoreductase
   UDP-N-acetyl-alpha-D-glucosamine + 2 NAD+ + H2O → UDP-N-acetyl-2-amino-2-deoxy-D-glucuronate + 2 NADH + 2 H+  (cytosol)
   Genes: K02474 or K13015 or K22926

2. UDP-N-acetyl-2-amino-2-deoxy-alpha-D-glucuronate:NAD+ 3-oxidoreductase
   UDP-N-acetyl-2-amino-2-deoxy-D-glucuronate + NAD+ → UDP-2-acetamido-2-deoxy-alpha-D-ribo-hex-3-uluronate + NADH + H+  (cytosol)
   Genes: K13016 or K13020

3. UDP-2-acetamido-3-amino-2,3-dideoxy-alpha-D-glucuronate:2-oxoglutarate aminotransferase
   UDP-2-acetamido-2-deoxy-alpha-D-ribo-hex-3-uluronate + L-Glutamate → UDP-2-acetamido-3-amino-2,3-dideoxy-alpha-D-glucuronate + 2-Oxoglutarate  (cytosol)
   Genes: K13017

4. acetyl-CoA:UDP-2-acetamido-3-amino-2,3-dideoxy-alpha-D-glucuronate 3-N-acetyltransferase
   Acetyl-CoA + UDP-2-acetamido-3-amino-2,3-dideoxy-alpha-D-glucuronate → CoA + UDP-2,3-diacetamido-2,3-dideoxy-alpha-D-glucuronate  (cytosol)
   Genes: K13018

5. 2,3-diacetamido-2,3-dideoxy-alpha-D-glucuronate 2-epimerase
   UDP-2,3-diacetamido-2,3-dideoxy-alpha-D-glucuronate → UDP-2,3-diacetamido-2,3-dideoxy-alpha-D-mannuronate  (cytosol)
   Genes: K13019